Orth2011_E.coli_MetabolicNetwork (findCP/findCPcli): Alternate Carbon Metabolism
Organism: Escherichia coli str. K-12 substr. MG1655
194 reactions and 122 genes.

- 3-hydroxycinnamic acid + H+ + Nicotinamide adenine dinucleotide - reduced + O2 → 2,3-dihydroxicinnamic acid + H2O + Nicotinamide adenine dinucleotide in the cytoplasm. 3-hydroxycinnamate hydroxylase (EC 1.14.13.127), encoded by mhpA [b0347].
- 2,3-dihydroxicinnamic acid + O2 → H+ + 2-hydroxy-6-ketononatrienedioate in the cytoplasm. 2,3-dihydroxycinnamate 1,2-dioxygenase (EC 1.13.11.16), encoded by mhpB [b0348].
- H2O + 2-hydroxy-6-ketononatrienedioate → Fumarate + H+ + 2-Oxopent-4-enoate in the cytoplasm. 2-hydroxy-6-ketononotrienedioate hydrolase (EC 3.7.1.14), encoded by mhpC [b0349].
- H2O + 2-Oxopent-4-enoate → 4-Hydroxy-2-oxopentanoate in the cytoplasm. 2-oxopent-4-enoate hydratase (EC 4.2.1.80), encoded by mhpD [b0350].
- 4-Hydroxy-2-oxopentanoate → Acetaldehyde + Pyruvate in the cytoplasm. 4-hydroxy-2-oxopentanoate aldolase (EC 4.1.2, 4.1.2.n4, 4.1.3.39), encoded by mhpE [b0352].
- Acetaldehyde + H2O + Nicotinamide adenine dinucleotide → Acetate + 2 H+ + Nicotinamide adenine dinucleotide - reduced in the cytoplasm. aldehyde dehydrogenase (acetaldehyde, NAD) (EC 1.2.1.3, 1.2.1.5), encoded by puuC [b1300].
- Acetaldehyde + H2O + Nicotinamide adenine dinucleotide phosphate → Acetate + 2 H+ + Nicotinamide adenine dinucleotide phosphate - reduced in the cytoplasm. aldehyde dehydrogenase (acetaldehyde, NADP) (EC 1.2.1.-, 1.2.1.4, 1.2.1.5), encoded by aldB [b3588].
- 2-Dehydro-3-deoxy-D-galactonate 6-phosphate ⇌ Glyceraldehyde 3-phosphate + Pyruvate in the cytoplasm. 2-dehydro-3-deoxy-6-phosphogalactonate aldolase (EC 4.1.2.21, 4.1.2.55), encoded by dgoA [b4477].
- D-Tagatose 1,6-biphosphate ⇌ Dihydroxyacetone phosphate + Glyceraldehyde 3-phosphate in the cytoplasm. Tagatose-bisphosphate aldolase (EC 4.1.2.40), no gene assigned.
- L-Fuculose 1-phosphate ⇌ Dihydroxyacetone phosphate + L-Lactaldehyde in the cytoplasm. L-fuculose 1-phosphate aldolase (EC 4.1.2.17), no gene assigned.
- Glycerol 3-phosphate + Nicotinamide adenine dinucleotide phosphate ⇌ Dihydroxyacetone phosphate + H+ + Nicotinamide adenine dinucleotide phosphate - reduced in the cytoplasm. glycerol-3-phosphate dehydrogenase (NADP) (EC 1.1.1.94), encoded by gpsA [b3608].
- L-Rhamnulose 1-phosphate ⇌ Dihydroxyacetone phosphate + L-Lactaldehyde in the cytoplasm. Rhamnulose-1-phosphate aldolase (EC 4.1.2.19), encoded by rhaD [b3902].
- H2O + L-Lactaldehyde + Nicotinamide adenine dinucleotide → 2 H+ + L-Lactate + Nicotinamide adenine dinucleotide - reduced in the cytoplasm. lactaldehyde dehydrogenase (EC 1.2.1.22), encoded by aldA [b1415].
- H+ + L-Lactaldehyde + Nicotinamide adenine dinucleotide - reduced ⇌ (S)-Propane-1,2-diol + Nicotinamide adenine dinucleotide in the cytoplasm. lacaldehyde reductase (S-propane-1,2-diol forming) (EC 1.1.1.77), encoded by fucO [b2799].
- methylisocitrate ⇌ Pyruvate + Succinate in the cytoplasm. methylisocitrate lyase (EC 4.1.3.30), encoded by prpB [b0331].
- Propanoyl-CoA + Succinate → Propionate (n-C3:0) + Succinyl-CoA in the cytoplasm. Propanoyl-CoA: succinate CoA-transferase (EC 2.8.3.1), encoded by scpC [b2920].
- ATP + Coenzyme A + Propionate (n-C3:0) → ADP + Phosphate + Propanoyl-CoA in the cytoplasm. acetate-CoA ligase (ADP-forming) (EC 6.2.1.13), encoded by acs [b4069].
- H2O + Oxaloacetate + Propanoyl-CoA → 2-Methylcitrate + Coenzyme A + H+ in the cytoplasm. 2-methylcitrate synthase (EC 2.3.3.5), encoded by prpC [b0333].
- 2-Methylcitrate → cis-2-Methylaconitate + H2O in the cytoplasm. 2-methylcitrate dehydratase (EC 4.2.1.79), encoded by prpD [b0334].
- cis-2-Methylaconitate + H2O ⇌ methylisocitrate in the cytoplasm. 2-methylisocitrate dehydratase (EC 4.2.1.99), encoded by acnB [b0118].
- Phosphate + Propanoyl-CoA → Coenzyme A + Propanoyl phosphate in the cytoplasm. Phosphate acetyltransferase (EC 2.3.1.222, 2.3.1.8), encoded by pta [b2297].
- ADP + Propanoyl phosphate ⇌ ATP + Propionate (n-C3:0) in the cytoplasm. Propionate kinase (EC 2.7.2.15), encoded by tdcD [b3115].
- Succinyl-CoA → (S)-Methylmalonyl-CoA in the cytoplasm. Methylmalonyl-CoA mutase, encoded by scpA [b2917].
- H+ + (S)-Methylmalonyl-CoA → CO2 + Propanoyl-CoA in the cytoplasm. Methylmalonyl-CoA decarboxylase (EC 4.1.1.41, 4.1.1.9), encoded by scpB [b2919].
- 3-(3-hydroxy-phenyl)propionate + H+ + Nicotinamide adenine dinucleotide - reduced + O2 → 3-(2,3-Dihydroxyphenyl)propanoate + H2O + Nicotinamide adenine dinucleotide in the cytoplasm. 3-(3-hydroxy-phenyl)propionate hydroxylase (EC 1.14.13.127), encoded by mhpA [b0347].
- 3-(2,3-Dihydroxyphenyl)propanoate + O2 → H+ + 2-Hydroxy-6-oxonona-2,4-diene-1,9-dioate in the cytoplasm. 2,3-dihydroxypheylpropionate 1,2-dioxygenase (EC 1.13.11.16), encoded by mhpB [b0348].
- H2O + 2-Hydroxy-6-oxonona-2,4-diene-1,9-dioate → H+ + 2-Oxopent-4-enoate + Succinate in the cytoplasm. 2-hydroxy-6-ketonona-2,4-dienedioic acid hydrolase (EC 3.7.1.14), encoded by mhpC [b0349].
- D-Ribulose 5-phosphate ⇌ D-Arabinose 5-phosphate in the cytoplasm. arabinose-5-phosphate isomerase (EC 5.3.1.13), no gene assigned.
- 1,4-alpha-D-glucan → Maltohexaose in the cytoplasm. alpha-amylase, encoded by amyA [b1927].
- Maltose + Maltohexaose → D-Glucose + Maltoheptaose in the cytoplasm. Amylomaltase (maltohexaose) (EC 2.4.1.25), encoded by malQ [b3416].
- Acetyl-CoA + D-Glucose ⇌ 6-Acetyl-D-glucose + Coenzyme A in the cytoplasm. D-glucose O-acetyltransferase (EC 2.3.1.79), encoded by maa [b0459].
- D-Glucose ⇌ D-Fructose in the cytoplasm. xylose isomerase (EC 5.3.1.5), encoded by xylA [b3565].
- ATP + D-Fructose → ADP + D-Fructose 6-phosphate + H+ in the cytoplasm. hexokinase (D-fructose:ATP) (EC 2.7.1.1, 2.7.1.4), encoded by mak [b0394].
- Allulose 6-phosphate ⇌ D-Fructose 6-phosphate in the cytoplasm. Allulose 6-phosphate epimerase (EC 5.1.3, 5.1.3.-), encoded by alsE [b4085].
- D-Fructose 6-phosphate + H2O → D-Fructose + Phosphate in the cytoplasm. D-fructose 6-phosphate phosphatase, encoded by ybiV [b0822].
- D-Mannitol 1-phosphate + Nicotinamide adenine dinucleotide ⇌ D-Fructose 6-phosphate + H+ + Nicotinamide adenine dinucleotide - reduced in the cytoplasm. mannitol-1-phosphate 5-dehydrogenase (EC 1.1.1.17), encoded by mtlD [b3600].
- D-Mannose 6-phosphate ⇌ D-Fructose 6-phosphate in the cytoplasm. mannose-6-phosphate isomerase (EC 5.3.1.8), encoded by manA [b1613].
- Nicotinamide adenine dinucleotide + D-Sorbitol 6-phosphate ⇌ D-Fructose 6-phosphate + H+ + Nicotinamide adenine dinucleotide - reduced in the cytoplasm. sorbitol-6-phosphate dehydrogenase (EC 1.1.1.140), encoded by srlD [b2705].
- H2O + Maltoheptaose → D-Glucose + Maltohexaose in the cytoplasm. Maltodextrin glucosidase (maltoheptaose) (EC 3.2.1.20), encoded by malZ [b0403].
- H2O + Maltohexaose → D-Glucose + Maltopentaose in the cytoplasm. Maltodextrin glucosidase (maltohexaose) (EC 3.2.1.20), encoded by malZ [b0403].
- Maltose + Maltopentaose → D-Glucose + Maltohexaose in the cytoplasm. Amylomaltase (maltopentaose) (EC 2.4.1.25), encoded by malQ [b3416].
- Maltohexaose + Phosphate ⇌ D-Glucose 1-phosphate + Maltopentaose in the cytoplasm. Maltodextrin phosphorylase (maltohexaose) (EC 2.4.1.1), encoded by malP [b3417].
- Maltopentaose + Phosphate ⇌ D-Glucose 1-phosphate + Maltotetraose in the cytoplasm. Maltodextrin phosphorylase (maltopentaose) (EC 2.4.1.1), encoded by malP [b3417].
- Maltoheptaose + Phosphate ⇌ D-Glucose 1-phosphate + Maltohexaose in the cytoplasm. Maltodextrin phosphorylase (maltoheptaose) (EC 2.4.1.1), encoded by malP [b3417].
- D-Glucose 1-phosphate ⇌ D-Glucose 6-phosphate in the cytoplasm. phosphoglucomutase (EC 5.4.2.2, 5.4.2.5, 5.4.2.8), no gene assigned.
- fructoselysine Phosphate + H2O ⇌ D-Glucose 6-phosphate + L-Lysine in the cytoplasm. Fructoselysine phosphate deglycase, encoded by frlB [b3371].
- D-Glucose 6-phosphate + UDPglucose → H+ + alpha,alpha'-Trehalose 6-phosphate + UDP in the cytoplasm. alpha,alpha-trehalose-phosphate synthase (UDP-forming) (EC 2.4.1.15), encoded by otsA [b1896].
- H2O + alpha,alpha'-Trehalose 6-phosphate → D-Glucose 6-phosphate + D-Glucose in the cytoplasm. trehalose-6-phosphate hydrolase (EC 3.2.1.122, 3.2.1.93), encoded by treC [b4239].
- H2O + alpha,alpha'-Trehalose 6-phosphate → Phosphate + Trehalose in the cytoplasm. trehalose-phosphatase (EC 3.1.3.12), encoded by otsB [b1897].
- H2O + Trehalose → 2 D-Glucose in the cytoplasm. alpha,alpha-trehalase (EC 3.2.1.28), encoded by treF [b3519].
- alpha-D-Galactose 1-phosphate + UDPglucose ⇌ D-Glucose 1-phosphate + UDPgalactose in the cytoplasm. UDPglucose--hexose-1-phosphate uridylyltransferase (EC 2.7.7.12), encoded by galT [b0758].
- UDPglucose ⇌ UDPgalactose in the cytoplasm. UDPglucose 4-epimerase (EC 5.1.3.2), encoded by galE [b0759].
- Maltose + Maltotetraose → D-Glucose + Maltopentaose in the cytoplasm. Amylomaltase (maltotetraose) (EC 2.4.1.25), encoded by malQ [b3416].
- H2O + Maltopentaose → D-Glucose + Maltotetraose in the cytoplasm. Maltodextrin glucosidase (maltopentaose) (EC 3.2.1.20, 3.2.1.74), encoded by malZ [b0403].
- H2O + Maltotetraose → D-Glucose + Maltotriose in the cytoplasm. Maltodextrin glucosidase (maltotetraose), encoded by malZ [b0403].
- Maltose + Maltotriose → D-Glucose + Maltotetraose in the cytoplasm. Amylomaltase (maltotriose) (EC 2.4.1.25), encoded by malQ [b3416].
- H2O + Maltotriose → D-Glucose + Maltose in the cytoplasm. Maltodextrin glucosidase (maltotriose) (EC 3.2.1.20), encoded by malZ [b0403].
- Acetyl-CoA + Maltose ⇌ Acetyl-maltose + Coenzyme A in the cytoplasm. maltose O-acetyltransferase (EC 2.3.1.79), encoded by maa [b0459].
- Arbutin 6-phosphate + H2O → D-Glucose 6-phosphate in the cytoplasm. Arbutin 6-phosphate glucohydrolase (EC 3.2.1.86), encoded by bglA [b2901].
- N-acetylmuramate 6-phosphate + H2O → N-Acetyl-D-glucosamine 6-phosphate + D-Lactate in the cytoplasm. N-acetylmuramate 6-phosphate hydrolase (EC 4.2.1.126), encoded by murQ [b2428].
- N-Acetyl-D-glucosamine 6-phosphate + H2O → Acetate + D-Glucosamine 6-phosphate in the cytoplasm. N-acetylglucosamine-6-phosphate deacetylase (EC 3.5.1.25), encoded by nagA [b0677].
- D-Glucosamine 6-phosphate + H2O → D-Fructose 6-phosphate + Ammonium in the cytoplasm. glucosamine-6-phosphate deaminase (EC 3.5.99.6), encoded by nagB [b0678].
- N-Acetyl-D-mannosamine 6-phosphate ⇌ N-Acetyl-D-glucosamine 6-phosphate in the cytoplasm. N-acetylmannosamine 6-phosphate epimerase (EC 5.1.3.9), encoded by nanE [b3223].
- N-Acetylneuraminate → N-Acetyl-D-mannosamine + Pyruvate in the cytoplasm. N-Acetylneuraminate lyase (EC 4.1.3.3), encoded by nanA [b3225].
- N-Acetyl-D-mannosamine + ATP → N-Acetyl-D-mannosamine 6-phosphate + ADP + H+ in the cytoplasm. N-acetyl-D-mannosamine kinase (EC 2.7.1.60), encoded by nanK [b3222].
- Adenosine + H2O → Adenine + D-Ribose in the cytoplasm. adenosine hydrolase (EC 3.2.2.1, 3.2.2.7, 3.2.2.8), encoded by rihC [b0030].
- ATP + D-Ribose → ADP + H+ + alpha-D-Ribose 5-phosphate in the cytoplasm. ribokinase (EC 2.7.1.15), encoded by rbsK [b3752].
- alpha-D-Ribose 1-phosphate ⇌ alpha-D-Ribose 5-phosphate in the cytoplasm. phosphopentomutase (EC 5.4.2, 5.4.2.2, 5.4.2.7), no gene assigned.
- H2O + alpha-D-Ribose 5-phosphate → Phosphate + D-Ribose in the cytoplasm. ribose 5-phosphate phosphatase, encoded by ybiV [b0822].
- D-Glyceraldehyde + H+ + Nicotinamide adenine dinucleotide - reduced ⇌ Glycerol + Nicotinamide adenine dinucleotide in the cytoplasm. alcohol dehydrogenase (glycerol) (EC 1.1.1.21, 1.1.1.72), encoded by frmA [b0356].
- Glycerol + Nicotinamide adenine dinucleotide → Dihydroxyacetone + H+ + Nicotinamide adenine dinucleotide - reduced in the cytoplasm. Glycerol dehydrogenase (EC 1.1.1.6), encoded by gldA [b3945].
- Dihydroxyacetone + Phosphoenolpyruvate → Dihydroxyacetone phosphate + Pyruvate in the cytoplasm. Dihydroxyacetone phosphotransferase (EC 2.7.1.121), no gene assigned.
- ATP + Glycerol → ADP + Glycerol 3-phosphate + H+ in the cytoplasm. glycerol kinase (EC 2.7.1.30), encoded by glpK [b3926].
- Glycerol 3-phosphate + H2O → Glycerol + Phosphate in the cytoplasm. glycerol-3-phosphatase (EC 3.1.3.2, 3.1.3.21), encoded by ybiV [b0822].
- H2O + Nicotinamide adenine dinucleotide + Phenylacetaldehyde ⇌ 2 H+ + Nicotinamide adenine dinucleotide - reduced + Phenylacetic acid in the cytoplasm. aldehyde dehydrogenase (phenylacetaldehyde, NAD) (EC 1.2.1.39, 1.2.1.5), encoded by feaB [b1385].
- ATP + Coenzyme A + Phenylacetic acid → AMP + Phenylacetyl-CoA + Diphosphate in the cytoplasm. phenylacetate-CoA ligase (EC 6.2.1.30), encoded by paaK [b1398].
- H+ + Nicotinamide adenine dinucleotide phosphate - reduced + O2 + Phenylacetyl-CoA → H2O + Nicotinamide adenine dinucleotide phosphate + Ring 1,2-epoxyphenylacetyl-CoA in the cytoplasm. ring 1,2-phenylacetyl-CoA epoxidase (NADPH), no gene assigned.
- Ring 1,2-epoxyphenylacetyl-CoA ⇌ 2-oxepin-2(3H)-ylideneacetyl-CoA in the cytoplasm. ring 1,2-epoxyphenylacetyl-CoA isomerase (oxepin-CoA forming), encoded by paaG [b1394].
- 2-oxepin-2(3H)-ylideneacetyl-CoA + 2 H2O + Nicotinamide adenine dinucleotide phosphate → 3-oxo-5,6-dehydrosuberyl-CoA + 2 H+ + Nicotinamide adenine dinucleotide phosphate - reduced in the cytoplasm. oxepin-CoA hydrolase/ 3-oxo-5,6-dehydrosuberyl-CoA semialdehyde dehydrogenase (NADP+), encoded by paaZ [b1387].
- 3-oxo-5,6-dehydrosuberyl-CoA + Coenzyme A → 2,3-dehydroadipyl-CoA + Acetyl-CoA in the cytoplasm. 3-oxo-5,6-dehydrosuberyl-CoA thiolase (EC 2.3.1.223), no gene assigned.
- 2,3-dehydroadipyl-CoA + H2O ⇌ (3S)-3-Hydroxyadipyl-CoA in the cytoplasm. 2,3-dehydroadipyl-CoA hydratase (EC 4.2.1.17), encoded by paaF [b1393].
- (3S)-3-Hydroxyadipyl-CoA + Nicotinamide adenine dinucleotide ⇌ H+ + Nicotinamide adenine dinucleotide - reduced + 3-Oxoadipyl-CoA in the cytoplasm. 3-hydroxyadipyl-CoA dehydrogenase (NAD+) (EC 1.1.1.157, 1.1.1.35), encoded by paaH [b1395].
- Coenzyme A + 3-Oxoadipyl-CoA → Acetyl-CoA + Succinyl-CoA in the cytoplasm. 3-oxoadipyl-CoA thiolase (EC 2.3.1.16, 2.3.1.174), encoded by paaJ [b1397].
- Acetoacetate + Acetyl-CoA → Acetoacetyl-CoA + Acetate in the cytoplasm. acetyl-CoA:acetoacetyl-CoA transferase (EC 2.8.3.8, 2.8.3.9), no gene assigned.
- Acetyl-CoA + Butyrate (n-C4:0) → Acetate + Butanoyl-CoA in the cytoplasm. Acetyl-CoA:butyrate-CoA transferase (EC 2.8.3.8), no gene assigned.
- Acetyl-CoA + Hexanoate (n-C6:0) → Acetate + Hexanoyl-CoA (n-C6:0CoA) in the cytoplasm. Acetyl-CoA:hexanoate-CoA transferase (EC 2.8.3.8), no gene assigned.
- H2O + Nicotinamide adenine dinucleotide phosphate + Propanal → 2 H+ + Nicotinamide adenine dinucleotide phosphate - reduced + Propionate (n-C3:0) in the cytoplasm. aldehyde dehydrogenase (propanal, NADP), encoded by aldB [b3588].
- Butanal + H2O + Nicotinamide adenine dinucleotide → Butyrate (n-C4:0) + 2 H+ + Nicotinamide adenine dinucleotide - reduced in the cytoplasm. aldehyde dehydrogenase (butanal, NAD), no gene assigned.
- D-Allose + ATP → ADP + D-Allose 6-phosphate + H+ in the cytoplasm. Allose kinase (EC 2.7.1.55), encoded by alsK [b4084].
- D-Allose 6-phosphate ⇌ Allulose 6-phosphate in the cytoplasm. Allose 6-phosphate isomerase (EC 5.3.1.6), encoded by rpiB [b4090].
- Allantoate + 2 H+ + 2 H2O → CO2 + 2 Ammonium + (-)-Ureidoglycolate in the cytoplasm. allantoate amidohydrolase (EC 3.5.3.9), encoded by allC [b0516].
- Nicotinamide adenine dinucleotide + (-)-Ureidoglycolate → H+ + Nicotinamide adenine dinucleotide - reduced + Oxalureate in the cytoplasm. ureidoglycolate dehydrogenase (EC 1.1.1.154, 1.1.1.350), encoded by allD [b0517].
- D-Altronate → 2-Dehydro-3-deoxy-D-gluconate + H2O in the cytoplasm. altronate hydrolase (EC 4.2.1.7), encoded by uxaA [b3091].
- 2-Dehydro-3-deoxy-D-gluconate + ATP → 2-Dehydro-3-deoxy-D-gluconate 6-phosphate + ADP + H+ in the cytoplasm. 2-dehydro-3-deoxygluconokinase (EC 2.7.1.178, 2.7.1.45), encoded by kdgK [b3526].
- L-Arabinose ⇌ L-Ribulose in the cytoplasm. L-arabinose isomerase (EC 5.3.1.4, 5.3.1.5), encoded by araA [b0062].
- ATP + L-Ribulose → ADP + H+ + L-Ribulose 5-phosphate in the cytoplasm. L-ribulokinase (L-ribulose) (EC 2.7.1.16), encoded by araB [b0063].
- L-Ribulose 5-phosphate ⇌ D-Xylulose 5-phosphate in the cytoplasm. L-ribulose-phosphate 4-epimerase (EC 5.1.3.4), no gene assigned.
- L-ascorbate-6-phosphate + H2O → 3-keto-L-gulonate-6-phosphate + H+ in the cytoplasm. L-ascorbate 6-phosphate lactonase (EC 3.1.1, 3.1.1.-), encoded by ulaG [b4192].
- 3-keto-L-gulonate-6-phosphate + H+ → CO2 + L-Xylulose 5-phosphate in the cytoplasm. 3-keto-L-gulonate 6-phosphate decarboxylase (EC 4.1.1.85), no gene assigned.
- L-Xylulose 5-phosphate → L-Ribulose 5-phosphate in the cytoplasm. L-xylulose 5-phosphate 3-epimerase (EC 5.-.-.-, 5.1.3.22), encoded by ulaE [b4197].
- H+ + Nicotinamide adenine dinucleotide - reduced + O2 → cis-3-(3-carboxyethenyl)-3,5-cyclohexadiene-1,2-diol + Nicotinamide adenine dinucleotide in the cytoplasm. Cinnamate dioxygenase (EC 1.14.12.19), no gene assigned.
- cis-3-(3-carboxyethenyl)-3,5-cyclohexadiene-1,2-diol + Nicotinamide adenine dinucleotide → 2,3-dihydroxicinnamic acid + H+ + Nicotinamide adenine dinucleotide - reduced in the cytoplasm. 2,3-dihydroxycinnamate dehydrogenase (EC 1.3.1.87), encoded by hcaB [b2541].
- Cytidine + H2O → Cytosine + D-Ribose in the cytoplasm. Cytidine hydrolase (EC 3.2.2.3, 3.2.2.8), no gene assigned.
- 2,3-diaminopropionate + H2O → 2 Ammonium + Pyruvate in the cytoplasm. 2,3-diaminopropionate amonnia lyase (EC 4.3.1.15), encoded by ygeX [b2871].
- diacetylchitobiose-6-phosphate + H2O → N-Acetyl-D-glucosamine + N-Acetyl-D-glucosamine 6-phosphate in the cytoplasm. diacetylchitobiose-6-phosphate hydrolase, encoded by chbF [b1734].
- 3 H+ + Nicotinamide adenine dinucleotide phosphate - reduced → Nicotinamide adenine dinucleotide phosphate in the cytoplasm. dihydropteridine reductase (EC 1.5.1.34), encoded by nfsB [b0578]. Closed in the default model.
- 3 H+ + Nicotinamide adenine dinucleotide - reduced → Nicotinamide adenine dinucleotide in the cytoplasm. dihydropteridine reductase (NADH) (EC 1.5.1.34), encoded by nfsB [b0578]. Closed in the default model.
- H+ + Nicotinamide adenine dinucleotide phosphate - reduced → 2-Dehydro-L-gulonate + Nicotinamide adenine dinucleotide phosphate in the cytoplasm. 2,5-diketo-D-gluconate reductase, no gene assigned.
- 2-Dehydro-L-gulonate + H+ + Nicotinamide adenine dinucleotide - reduced → D-Gluconate + Nicotinamide adenine dinucleotide in the cytoplasm. 2-Dehydro-L-gulonate reductase to gluconate (NADH), encoded by ghrB [b3553].
- 5-Dehydro-D-gluconate + H+ + Nicotinamide adenine dinucleotide phosphate - reduced ⇌ D-Gluconate + Nicotinamide adenine dinucleotide phosphate in the cytoplasm. 5-dehydro-D-gluconate reductase (EC 1.1.1, 1.1.1.69), encoded by idnO [b4266].
- ATP + D-Gluconate → 6-Phospho-D-gluconate + ADP + H+ in the cytoplasm. gluconokinase (EC 2.7.1.12), no gene assigned.
- 2-Dehydro-L-gulonate + H+ + Nicotinamide adenine dinucleotide phosphate - reduced → D-Gluconate + Nicotinamide adenine dinucleotide phosphate in the cytoplasm. 2-Dehydro-L-gulonate reductase to gluconate (NADPH), encoded by ghrB [b3553].
- 2-Dehydro-L-gulonate + H+ + Nicotinamide adenine dinucleotide - reduced → L-Idonate + Nicotinamide adenine dinucleotide in the cytoplasm. 2-dehydro-L-gulonate reductase (NADH), encoded by ghrB [b3553].
- 5-Dehydro-D-gluconate + H+ + Nicotinamide adenine dinucleotide - reduced ⇌ L-Idonate + Nicotinamide adenine dinucleotide in the cytoplasm. L-idonate 5-dehydrogenase (EC 1.1.1.264, 1.1.1.366), encoded by idnD [b4267].
- 2-Dehydro-L-gulonate + H+ + Nicotinamide adenine dinucleotide phosphate - reduced → L-Idonate + Nicotinamide adenine dinucleotide phosphate in the cytoplasm. 2-dehydro-L-gulonate reductase (NADPH), encoded by ghrB [b3553].
- H+ + Nicotinamide adenine dinucleotide - reduced → 5-Dehydro-D-gluconate + Nicotinamide adenine dinucleotide in the cytoplasm. 2,5-diketo-D-gluconate reductase (NADH), encoded by ghrB [b3553].
- 5-Dehydro-D-gluconate + H+ + Nicotinamide adenine dinucleotide phosphate - reduced → L-Idonate + Nicotinamide adenine dinucleotide phosphate in the cytoplasm. L-indonate 5-dehydrogenase (NADP) (EC 1.1.1.264), encoded by idnD [b4267].
- H+ + Nicotinamide adenine dinucleotide phosphate - reduced → 5-Dehydro-D-gluconate + Nicotinamide adenine dinucleotide phosphate in the cytoplasm. 2,5-diketo-D-gluconate reductase (NADPH) (EC 1.1.1, 1.1.1.215), encoded by ghrB [b3553].
- H+ + Nicotinamide adenine dinucleotide - reduced → 3-Dehydro-L-gulonate + Nicotinamide adenine dinucleotide in the cytoplasm. 2,3 dioxo-L-gulonate reductase (EC 1.1.1.130), encoded by yiaK [b3575].
- 3-Dehydro-L-gulonate + ATP → 3-keto-L-gulonate-6-phosphate + ADP + H+ in the cytoplasm. 3-keto-L-gulonate kinase (EC 2.7.1.53), encoded by lyxK [b3580].
- D-tartrate → H2O + Oxaloacetate in the cytoplasm. D(-)-tartrate dehydratase (EC 4.2.1.81), encoded by fumB [b4122].
- L-Fucose ⇌ L-fuculose in the cytoplasm. L-fucose isomerase (EC 5.3.1.3), encoded by fucI [b2802].
- ATP + L-fuculose → ADP + L-Fuculose 1-phosphate + H+ in the cytoplasm. L-fuculokinase (EC 2.7.1.51), encoded by fucK [b2803].
- H2O + Sucrose 6-phosphate → D-Fructose + D-Glucose 6-phosphate in the cytoplasm. beta-fructofuranosidase (EC 3.2.1.26), no gene assigned.
- ATP + D-Fructose 1-phosphate → ADP + D-Fructose 1,6-bisphosphate + H+ in the cytoplasm. fructose-1-phosphate kinase (EC 2.7.1.56), encoded by fruK [b2168].
- psicoselysine ⇌ fructoselysine in the cytoplasm. fructoselysine 3-epimerase, encoded by frlC [b4474].
- ATP + fructoselysine → ADP + fructoselysine Phosphate + H+ in the cytoplasm. Fructoselysine Kinase, encoded by frlD [b3374].
- Glycerol 2-phosphate + H2O → Glycerol + Phosphate in the cytoplasm. glycerol-2-phosphate phosphatase (EC 3.1.3.19), encoded by suhB [b2533].
- Glycerol 2-phosphate + H2O → Glycerol + Phosphate in the periplasm. glycerol 2-phosphate phosphatase (periplasmic) (EC 3.1.3.19), encoded by aphA [b4055].
- D-Galactarate → 5-Dehydro-4-deoxy-D-glucarate + H2O in the cytoplasm. galactarate dehydratase (EC 4.2.1.42), encoded by garD [b3128].
- 5-Dehydro-4-deoxy-D-glucarate → 2-Hydroxy-3-oxopropanoate + Pyruvate in the cytoplasm. 5-dehydro-4-deoxyglucarate aldolase (EC 4.1.2.20), encoded by garL [b3126].
- Hydroxypyruvate ⇌ 2-Hydroxy-3-oxopropanoate in the cytoplasm. hydroxypyruvate isomerase (EC 5.3.1.22), encoded by hyi [b0508].
- 2-Hydroxy-3-oxopropanoate + H+ + Nicotinamide adenine dinucleotide - reduced ⇌ (R)-Glycerate + Nicotinamide adenine dinucleotide in the cytoplasm. tartronate semialdehyde reductase (EC 1.1.1, 1.1.1.60), no gene assigned.
- L-Galactonate + Nicotinamide adenine dinucleotide → H+ + Nicotinamide adenine dinucleotide - reduced + D-Tagaturonate in the cytoplasm. L-galactonate oxidoreductase (EC 1.1.1.), encoded by lgoD [b4358].
- D-Galacturonate ⇌ D-Tagaturonate in the cytoplasm. glucuronate isomerase (D-galacturonate) (EC 5.3.1.12), encoded by uxaC [b3092].
- D-Altronate + Nicotinamide adenine dinucleotide ⇌ H+ + Nicotinamide adenine dinucleotide - reduced + D-Tagaturonate in the cytoplasm. tagaturonate reductase (EC 1.1.1.58), encoded by uxaB [b1521].
- D-Galactonate → 2-Dehydro-3-deoxy-D-galactonate + H2O in the cytoplasm. galactonate dehydratase (EC 4.2.1.140, 4.2.1.6), encoded by dgoD [b4478].
- 2-Dehydro-3-deoxy-D-galactonate + ATP → 2-Dehydro-3-deoxy-D-galactonate 6-phosphate + ADP + H+ in the cytoplasm. 2-dehydro-3-deoxygalactonokinase (EC 2.7.1.178, 2.7.1.58), encoded by dgoK [b3693].
- beta D-Galactose → D-Galactose in the periplasm. aldose-1-epimerase (EC 5.1.3.3), encoded by galM [b0756].
- H2O + Melibiose → D-Galactose + D-Glucose in the cytoplasm. a-galactosidase (melibiose) (EC 3.2.1.22), encoded by melA [b4119].
- ATP + D-Galactose ⇌ ADP + alpha-D-Galactose 1-phosphate + H+ in the cytoplasm. galactokinase (EC 2.7.1.6), no gene assigned.
- D-Glucarate → 5-Dehydro-4-deoxy-D-glucarate + H2O in the cytoplasm. glucarate dehydratase (EC 4.2.1.40), no gene assigned.
- Galactitol 1-phosphate + Nicotinamide adenine dinucleotide ⇌ H+ + Nicotinamide adenine dinucleotide - reduced + D-Tagatose 6-phosphate in the cytoplasm. Galactitol-1-phosphate dehydrogenase (EC 1.1.1.251, 1.1.1.), encoded by gatD [b2091].
- ATP + D-Tagatose 6-phosphate → ADP + H+ + D-Tagatose 1,6-biphosphate in the cytoplasm. Phosphofructokinase (EC 2.7.1.11, 2.7.1.144, 2.7.1.56), encoded by pfkA [b3916].
- D-Glucuronate ⇌ D-Fructuronate in the cytoplasm. glucuronate isomerase (D-glucuronate) (EC 5.3.1.12), encoded by uxaC [b3092].
- D-Mannonate + Nicotinamide adenine dinucleotide ⇌ D-Fructuronate + H+ + Nicotinamide adenine dinucleotide - reduced in the cytoplasm. Mannonate oxidoreductase (EC 1.1.1.57), encoded by uxuB [b4323].
- H+ + Hydroxypyruvate + Nicotinamide adenine dinucleotide - reduced → (R)-Glycerate + Nicotinamide adenine dinucleotide in the cytoplasm. Hydroxypyruvate reductase (NADH) (EC 1.1.1.26, 1.1.1.29, 1.1.1.81), no gene assigned.
- H+ + Hydroxypyruvate + Nicotinamide adenine dinucleotide phosphate - reduced → (R)-Glycerate + Nicotinamide adenine dinucleotide phosphate in the cytoplasm. Hydroxypyruvate reductase (NADPH) (EC 1.1.1, 1.1.1.79, 1.1.1.81), no gene assigned.
- H2O + Lactose → D-Galactose + D-Glucose in the cytoplasm. b-galactosidase (EC 3.2.1.108, 3.2.1.23), encoded by lacZ [b0344].
- H2O + Lactose → D-Galactose + D-Glucose in the periplasm. b-galactosidase (EC 3.2.1.108, 3.2.1.23), encoded by bglX [b2132].
- L-Lyxose → L-Xylulose in the cytoplasm. Lyxose isomerase (EC 5.3.1.-), encoded by rhaA [b3903].
- ATP + L-Xylulose → ADP + H+ + L-Xylulose 5-phosphate in the cytoplasm. L-xylulokinase (EC 2.7.1.53), no gene assigned.
- D-Malate + Nicotinamide adenine dinucleotide → CO2 + Nicotinamide adenine dinucleotide - reduced + Pyruvate in the cytoplasm. malate decarboxylating oxidoreductase (decarboxylating) (EC 1.1.1.83), encoded by dmlA [b1800].
- H2O + 2(alpha-D-Mannosyl-6-phosphate)-D-glycerate → (R)-Glycerate + D-Mannose 6-phosphate in the cytoplasm. 2-O-alpha-mannosyl-6-phosphate-D-glycerate hydrolase (EC 3.2.1.170), encoded by mngB [b0732].
- H2O + D-Mannose 6-phosphate → D-Mannose + Phosphate in the cytoplasm. mannose 6-phosphate phosphatase, encoded by ybiV [b0822].
- ATP + D-Mannose → ADP + H+ + D-Mannose 6-phosphate in the cytoplasm. hexokinase (D-mannose:ATP) (EC 2.7.1.1, 2.7.1.7), no gene assigned.
- D-Mannose 1-phosphate ⇌ D-Mannose 6-phosphate in the cytoplasm. phosphomannomutase (EC 5.4.2.8), encoded by cpsG [b2048].
- D-Mannonate → 2-Dehydro-3-deoxy-D-gluconate + H2O in the cytoplasm. D-mannonate hydrolyase (EC 4.2.1.8), encoded by uxuA [b4322].
- 2-Oxobutanoate + Coenzyme A → Formate + Propanoyl-CoA in the cytoplasm. 2-Oxobutanoate formate lyase (EC 2.3.1, 2.3.1.54), no gene assigned.
- Formyl-CoA + Oxalate ⇌ Formate + Oxalyl-CoA in the cytoplasm. Formyl-CoA Transferase (EC 2.8.3.16), encoded by frc [b2374].
- H+ + Oxalyl-CoA → CO2 + Formyl-CoA in the cytoplasm. Oxalyl-CoA decarboxylase (EC 4.1.1.8), encoded by oxc [b2373].
- H2O → Glycolate + Phosphate in the cytoplasm. Phosphoglycolate phosphatase (EC 3.1.3.18), encoded by gph [b3385].
- Glycolate + Ubiquinone-8 → Glyoxylate + Ubiquinol-8 in the cytoplasm. Glycolate oxidase, no gene assigned.
- Glycolate + Menaquinone 8 → Glyoxylate + Menaquinol 8 in the cytoplasm. Glycolate oxidase, no gene assigned.
- 2-Demethylmenaquinone 8 + Glycolate → 2-Demethylmenaquinol 8 + Glyoxylate in the cytoplasm. Glycolate oxidase, no gene assigned.
- 6 H2O → myo-Inositol + 6 Phosphate in the periplasm. Phytase (periplasm), encoded by appA [b0980].
- 2-Deoxy-D-ribose 1-phosphate ⇌ 2-Deoxy-D-ribose 5-phosphate in the cytoplasm. phosphopentomutase 2 (deoxyribose) (EC 5.4.2.7), encoded by deoB [b4383].
- 2-Deoxy-D-ribose 5-phosphate → Acetaldehyde + Glyceraldehyde 3-phosphate in the cytoplasm. deoxyribose-phosphate aldolase (EC 4.1.2.4), encoded by deoC [b4381].
- H+ + Nicotinamide adenine dinucleotide - reduced + O2 + Phenylpropanoate → cis-3-(3-carboxyethyl)-3,5-cyclohexadiene-1,2-diol + Nicotinamide adenine dinucleotide in the cytoplasm. Phenylpropanoate Dioxygenase (EC 1.14.12.19), no gene assigned.
- cis-3-(3-carboxyethyl)-3,5-cyclohexadiene-1,2-diol + Nicotinamide adenine dinucleotide → 3-(2,3-Dihydroxyphenyl)propanoate + H+ + Nicotinamide adenine dinucleotide - reduced in the cytoplasm. 2,3-dihydroxyphenylpropionate dehydrogenase (EC 1.3.1.87), encoded by hcaB [b2541].
- ATP + alpha-D-Ribose 1-phosphate → ADP + H+ + D-Ribose 1,5-bisphosphate in the cytoplasm. ribose 1-phosphokinase, no gene assigned.
- ATP + D-Ribose 1,5-bisphosphate → ADP + 5-Phospho-alpha-D-ribose 1-diphosphate in the cytoplasm. ribose-1,5-bisphosphokinase (EC 2.7.4.23), encoded by phnN [b4094].
- H2O + alpha-D-Ribose 5-phosphate → Phosphate + D-Ribose in the periplasm. ribose 5-phosphate phosphatase, encoded by aphA [b4055].
- L-Rhamnose ⇌ L-Rhamnulose in the cytoplasm. L-rhamnose isomerase (EC 5.3.1.14), encoded by rhaA [b3903].
- ATP + L-Rhamnulose → ADP + H+ + L-Rhamnulose 1-phosphate in the cytoplasm. rhamnulokinase (EC 2.7.1.5), encoded by rhaB [b3904].
- L-tartrate → H2O + Oxaloacetate in the cytoplasm. L(+)-tartrate dehydratase (EC 4.2.1.32), no gene assigned.
- 2-Oxoglutarate + O2 + Taurine → Aminoacetaldehyde + CO2 + H+ + Sulfite + Succinate in the cytoplasm. Taurine dioxygenase (EC 1.14.11.17), encoded by tauD [b0368].
- H2O + Trehalose → 2 D-Glucose in the periplasm. alpha,alpha-trehalase (periplasm) (EC 3.2.1.28), encoded by treA [b1197].
- H2O + UDP-N-acetyl-D-galactosamine → N-Acetyl-D-galactosamine 1-phosphate + 2 H+ + UMP in the periplasm. UDP-N-acetyl-D-galactosamine pyrophosphohydrolase (periplasm) (EC 3.6.1.45), encoded by ushA [b0480].
- N-Acetyl-D-galactosamine 1-phosphate + H2O → N-Acetyl-D-galactosamine + Phosphate in the periplasm. N-acetyl-D-galactosamine 1-phosphatase (periplasm) (EC 3.1.3.10), no gene assigned.
- H2O + UDP-N-acetyl-D-glucosamine → N-Acetyl-D-glucosamine 1-phosphate + 2 H+ + UMP in the periplasm. UDP-N-acetyl-D-glucosamine pyrophosphohydrolase (periplasm) (EC 3.6.1.45), encoded by ushA [b0480].
- N-Acetyl-D-glucosamine 1-phosphate + H2O → N-Acetyl-D-glucosamine + Phosphate in the periplasm. N-acetyl-D-glucosamine 1-phosphatase (periplasm) (EC 3.1.3.10), no gene assigned.
- H2O + UDPgalactose → alpha-D-Galactose 1-phosphate + 2 H+ + UMP in the periplasm. UDPgalactose pyrophosphohydrolase (EC 3.6.1.45), encoded by ushA [b0480].
- alpha-D-Galactose 1-phosphate + H2O → D-Galactose + Phosphate in the periplasm. D-galactose 1-phosphatase (EC 3.1.3.94), encoded by agp [b1002].
- H2O + UDPglucose → D-Glucose 1-phosphate + 2 H+ + UMP in the periplasm. UDPglucose pyrophosphohydrolase (EC 3.6.1.45, 3.6.1.8, 3.6.1.9), encoded by ushA [b0480].
- H2O + UDP-D-glucuronate → D-Glucuronate 1-phosphate + 2 H+ + UMP in the periplasm. UDP-D-glucuronate pyrophosphohydrolase (periplasm), encoded by ushA [b0480].
- D-Glucuronate 1-phosphate + H2O → D-Glucuronate + Phosphate in the periplasm. Glucuronate 1-phosphate phosphatase (periplasm), no gene assigned.
- H2O + Uridine → D-Ribose + Uracil in the cytoplasm. Uridine hydrolase (EC 3.2.2.3), no gene assigned.
- D-Xylose ⇌ D-Xylulose in the cytoplasm. xylose isomerase (EC 5.3.1.5), encoded by xylA [b3565].
- ATP + D-Xylulose → ADP + H+ + D-Xylulose 5-phosphate in the cytoplasm. xylulokinase (EC 2.7.1.17), no gene assigned.
- gamma-glutamyl-gamma-butyraldehyde + H2O + Nicotinamide adenine dinucleotide phosphate ⇌ gamma-glutamyl-gamma aminobutyric acid + 2 H+ + Nicotinamide adenine dinucleotide phosphate - reduced in the cytoplasm. gamma-glutamyl-gamma aminobutyric acid dehydrogenase (EC 1.2.1.-), encoded by puuC [b1300].
- gamma-glutamyl-gamma aminobutyric acid + H2O → 4-Aminobutanoate + L-Glutamate in the cytoplasm. gamma-glutamyl-gamma-aminobutyric acid hydrolase (EC 3.5.1.94), encoded by puuD [b1298].
- ATP + L-Glutamate + Putrescine → ADP + gamma-glutamyl-putrescine + H+ + Phosphate in the cytoplasm. gamma glutamyl putrescine synthase (EC 6.3.1.11), encoded by puuA [b1297].
- gamma-glutamyl-putrescine + H2O + O2 → gamma-glutamyl-gamma-butyraldehyde + Hydrogen peroxide + Ammonium in the cytoplasm. gamma glutamyl putrescine oxidase, encoded by puuB [b1301].

Genes: ghrB, mhpA, lyxK, paaJ, idnO, amyA, bglA, acs, murQ, nanA, rihC, nagA, frmA, feaB, puuC, aldB, alsK, rpiB, allC, alsE, uxaA, malQ, nanE, nanK, araA, ulaG, ygeX, chbF, dgoK, kdgK, dgoA, paaF, hcaB, mhpB, nfsB, yiaK, deoC, fumB, ybiV, fucI, fucK, frc, fruK, frlB, frlC, frlD, suhB, aphA, gpsA, nagB, agp, garD, lgoD, dgoD, galM, melA, puuD, puuB, puuA, maa, garL, gatD, gldA, glpK, uxaC, paaH, mak, mhpC, mhpE, hyi, idnD, lacZ, bglX, aldA, fucO, rhaA, mtlD, dmlA, manA, uxuB, mngB, prpD, prpB, prpC, acnB, malZ, malP, scpB, scpA, uxuA, mhpD, oxc, paaZ, paaK, pfkA, gph, appA, cpsG, tdcD, scpC, deoB, pta, phnN, rbsK, araB, paaG, rhaB, rhaD, srlD, uxaB, tauD, treC, otsB, otsA, treF, treA, ushA, galE, galT, allD, ulaE, xylA